Nicotinate and nicotinamide metabolism - Enterobacter sp. AN-K1
KEGG pathway enk00760
Organism: Enterobacter sp. AN-K1 (Prokaryotes > Bacteria > Enterobacteria > Enterobacter)
The steps and any description are KEGG's general ones. This genome's genes are matched to them by orthology.
Class: Metabolism > Metabolism of cofactors and vitamins

[NAD biosynthesis, aspartate => quinolinate => NAD (module M00115, complete in this genome)]
Step 1: L-Aspartate => Iminoaspartate. L-Aspartate + Oxygen <=> Iminoaspartate + Hydrogen peroxide (R00481, EC 1.4.3.16). Catalysed by L-aspartate oxidase: nadB (LOC22_04955). Alternatively: L-Aspartate + NAD+ <=> Iminoaspartate + NADH + H+ (R07410, EC 1.4.1.21). Catalysed by aspartate dehydrogenase: LOC22_06790. Alternatively: L-Aspartate + NADP+ <=> Iminoaspartate + NADPH + H+ (R07407, EC 1.4.1.21). Catalysed by aspartate dehydrogenase: LOC22_06790.
Step 2: Iminoaspartate => Quinolinate. Quinolinate + 2 H2O + Orthophosphate <=> Iminoaspartate + Glycerone phosphate (R04292, EC 2.5.1.72). Catalysed by quinolinate synthase: nadA (LOC22_17255).
Step 3: Quinolinate => Nicotinate D-ribonucleotide. Nicotinate D-ribonucleotide + Diphosphate + CO2 <=> Quinolinate + 5-Phospho-alpha-D-ribose 1-diphosphate (R03348, EC 2.4.2.19). Catalysed by nicotinate-nucleotide pyrophosphorylase (carboxylating): nadC (LOC22_14560).
Step 4: Nicotinate D-ribonucleotide <=> Deamino-NAD+. ATP + Nicotinate D-ribonucleotide <=> Diphosphate + Deamino-NAD+ (R03005, EC 2.7.7.1, 2.7.7.18). Catalysed by nicotinate-nucleotide adenylyltransferase: nadD (LOC22_16840); HTH-type transcriptional regulator, transcriptional repressor of NAD biosynthesis genes: nadR (LOC22_14015).
Step 5: Deamino-NAD+ => NAD+. ATP + Deamino-NAD+ + Ammonia <=> AMP + Diphosphate + NAD+ (R00189, EC 6.3.1.5). Catalysed by NAD+ synthase: nadE (LOC22_19450).

[Further reactions]
  Succinate semialdehyde => Succinate. Succinate semialdehyde + NAD+ + H2O <=> Succinate + NADH + H+ (R00713, EC 1.2.1.16, 1.2.1.24). Catalysed by succinate-semialdehyde dehydrogenase / glutarate-semialdehyde dehydrogenase: LOC22_08315, LOC22_13730; succinate-semialdehyde dehydrogenase: sad (LOC22_21180).
  Succinate semialdehyde => Succinate. Succinate semialdehyde + NADP+ + H2O <=> Succinate + NADPH + H+ (R00714, EC 1.2.1.16, 1.2.1.79). Catalysed by succinate-semialdehyde dehydrogenase / glutarate-semialdehyde dehydrogenase: LOC22_08315, LOC22_13730; succinate-semialdehyde dehydrogenase: sad.
  Nicotinate D-ribonucleotide <=> Nicotinate. Nicotinate D-ribonucleotide + Diphosphate + ADP + Orthophosphate <=> Nicotinate + 5-Phospho-alpha-D-ribose 1-diphosphate + ATP + H2O + H+ (R01724, EC 6.3.4.21). Catalysed by nicotinate phosphoribosyltransferase: pncB (LOC22_18320).
  Nicotinate D-ribonucleotide => Nicotinate D-ribonucleoside. Nicotinate D-ribonucleotide + H2O <=> Nicotinate D-ribonucleoside + Orthophosphate (R03346, EC 3.1.3.5). Catalysed by 5'-nucleotidase: nagD (LOC22_16960); 5'/3'-nucleotidase: surE (LOC22_05975); 5'-nucleotidase / UDP-sugar diphosphatase: ushA (LOC22_16070).
  Nicotinate D-ribonucleoside <=> Nicotinate. Nicotinate D-ribonucleoside + Orthophosphate <=> Nicotinate + alpha-D-Ribose 1-phosphate + H+ (R02295, EC 2.4.2.1). Catalysed by purine-nucleoside phosphorylase: deoD (LOC22_13990).
  Deamino-NAD+ => Nicotinate D-ribonucleotide. Deamino-NAD+ + H2O <=> AMP + Nicotinate D-ribonucleotide (R03004, EC 3.6.1.22, 3.6.1.9). Catalysed by NAD+ diphosphatase: nudC (LOC22_12150); nucleoside triphosphate diphosphatase: mazG (LOC22_06095).
  Nicotinamide => Nicotinate. Nicotinamide + H2O <=> Nicotinate + Ammonia (R01268, EC 3.5.1.19). Catalysed by nicotinamidase/pyrazinamidase: pncA (LOC22_19325).
  NAD+ => Nicotinamide D-ribonucleotide. NAD+ + H2O <=> AMP + Nicotinamide D-ribonucleotide (R00103, EC 3.6.1.22, 3.6.1.9). Catalysed by NAD+ diphosphatase: nudC; nucleoside triphosphate diphosphatase: mazG.
  Nicotinamide D-ribonucleotide <=> NAD+. ATP + Nicotinamide D-ribonucleotide <=> Diphosphate + NAD+ (R00137, EC 2.7.7.1, 2.7.7.18). Catalysed by nicotinate-nucleotide adenylyltransferase: nadD; HTH-type transcriptional regulator, transcriptional repressor of NAD biosynthesis genes: nadR.
  NAD+ => NADP+. ATP + NAD+ <=> ADP + NADP+ (R00104, EC 2.7.1.23). Catalysed by NAD+ kinase: nadK (LOC22_05365).
  NAD+ <=> NADP+. NADPH + NAD+ <=> NADP+ + NADH (R00112, EC 1.6.1.1). Catalysed by NAD(P) transhydrogenase: sthA (LOC22_10030).
  NAD+ => Nicotinamide. NAD+ + Histone N6-acetyl-L-lysine + H2O <=> Nicotinamide + Histone-L-lysine + O-Acetyl-ADP-ribose + H+ (R10633, EC 2.3.1.286). Catalysed by NAD-dependent protein deacetylase/lipoamidase: cobB (LOC22_19115).
  NAD+ => Nicotinamide. NAD+ + Protein N6-acetyl-L-lysine + H2O <=> Nicotinamide + Protein lysine + O-Acetyl-ADP-ribose + H+ (R10634, EC 2.3.1.286). Catalysed by NAD-dependent protein deacetylase/lipoamidase: cobB.
  NAD+ <=> NADP+. NADPH + NAD+ + H+ <=> NADP+ + NADH + H+ (R13176, EC 7.1.1.1). Catalysed by proton-translocating NAD(P)+ transhydrogenase subunit alpha: pntA (LOC22_20235); proton-translocating NAD(P)+ transhydrogenase subunit beta: pntB (LOC22_20240).
  Nicotinamide D-ribonucleotide => Nicotinate D-ribonucleotide. Nicotinamide D-ribonucleotide + H2O <=> Nicotinate D-ribonucleotide + Ammonia (R02322, EC 3.5.1.42). Catalysed by nicotinamide-nucleotide amidase: pncC (LOC22_05725).
  Nicotinamide D-ribonucleotide => Nicotinamide-beta-riboside. Nicotinamide D-ribonucleotide + H2O <=> Nicotinamide-beta-riboside + Orthophosphate (R02323, EC 3.1.3.5). Catalysed by 5'-nucleotidase: nagD; 5'/3'-nucleotidase: surE; 5'-nucleotidase / UDP-sugar diphosphatase: ushA.
  Nicotinamide-beta-riboside <=> Nicotinamide. Nicotinamide-beta-riboside + Orthophosphate <=> Nicotinamide + alpha-D-Ribose 1-phosphate (R02294, EC 2.4.2.1). Catalysed by purine-nucleoside phosphorylase: deoD.
  Nicotinamide-beta-riboside => Nicotinamide D-ribonucleotide. ATP + Nicotinamide-beta-riboside <=> ADP + Nicotinamide D-ribonucleotide (R02324, EC 2.7.1.22). Catalysed by HTH-type transcriptional regulator, transcriptional repressor of NAD biosynthesis genes: nadR.

[Modules complete in this genome]
  NAD biosynthesis, aspartate => quinolinate => NAD (M00115)
